One subsystem of Path2Models BMID000000140623, a genome-scale metabolic model of Ruegeria pomeroyi (strain ATCC 700808 / DSM 15171 / DSS-3): 13 reactions and 24 genes.
The model assigns no subsystems; reactions are grouped by the KEGG pathway of their KEGG reaction, so a group may be only a fragment of its pathway. Arrows are two-way because the pipeline did not curate directions.

- H(+) + 6-O-phosphono-D-glucono-1,5-lactone + NADPH <-> NADP(+) + beta-D-glucose 6-phosphate(2-) in the intracellular. D-glucose-6-phosphate:NADP+ 1-oxidoreductase (EC 1.1.1.49), encoded by SPO2048 or SPO3033. KEGG R00835, R02736.
- CO(2) + 2-oxoglutarate + NADPH <-> NADP(+) + isocitrate(3-) in the intracellular. Isocitrate:NADP+ oxidoreductase (decarboxylating) (EC 1.1.1.42), encoded by SPOA0315. KEGG R00267.
- H(+) + glutathione disulfide(2-) + NADPH <-> NADP(+) + 2 glutathione in the intracellular. glutathione:NADP+ oxidoreductase (EC 1.6.4.2, 1.8.1.7), encoded by SPO1328. KEGG R00115.
- hydrogen peroxide + 2 glutathione <-> glutathione disulfide(2-) + 2 H2O in the intracellular. glutathione:hydrogen-peroxide oxidoreductase (EC 1.11.1.9), encoded by SPO3742. KEGG R00274.
- H(+) + glutathione + ADP + phosphate <-> glycine + ATP + L-gamma-glutamyl-L-cysteinate(1-) in the intracellular. gamma-L-glutamyl-L-cysteine:glycine ligase (ADP-forming) (EC 6.3.2.3), encoded by SPO0401. KEGG R00497.
- H(+) + L-gamma-glutamyl-L-cysteinate(1-) + ADP + phosphate <-> ATP + L-cysteine zwitterion + L-glutamate in the intracellular. L-glutamate:L-cysteine gamma-ligase (ADP-forming) (EC 6.3.2.2), encoded by SPO3626. KEGG R00894.
- H2O + L-cysteinylglycine <-> glycine + L-cysteine zwitterion in the intracellular. L-cysteinylglycine dipeptidase (EC 3.4.11.1, 3.4.11.2, 3.4.11.23, 3.4.13.-, 3.4.13.18, 3.4.13.3), encoded by SPO2841 or SPO2453 or SPO3717. KEGG R00899.
- H2O + R-S-Cysteinylglycine <-> S-alkyl-L-cysteine + glycine in the intracellular. R04951 (EC 3.4.11.1, 3.4.11.2, 3.4.11.23, 3.4.13.-), encoded by SPO2841 or SPO2453 or SPO3717. KEGG R04951.
- H2O + R-S-Glutathione <-> H(+) + R-S-Cysteinylglycine + L-glutamate in the intracellular. (5-Glutamyl)-peptide:amino-acid 5-glutamyltransferase (EC 2.3.2.2), encoded by SPO0633 or SPO0866 or SPO3411. KEGG R03916.
- H2O + glutathione <-> L-cysteinylglycine + L-glutamate in the intracellular. glutathione gamma-glutamylaminopeptidase (EC 2.3.2.2, 3.4.11.4, 3.4.19.13), encoded by SPO0633 or SPO0866 or SPO3411. KEGG R00494.
- H(+) + an L-amino acid + glutathione <-> 5-L-glutamyl amino acid + L-cysteinylglycine in the intracellular. glutathione:L-amino-acid 5-glutamyltransferase (EC 2.3.2.2), encoded by SPO0633 or SPO0866 or SPO3411. KEGG R01262.
- hexyl group + R-S-Glutathione <-> glutathione + RX in the intracellular. RX:glutathione R-transferase (EC 2.5.1.18), encoded by SPO0403 or SPO1191 or SPO1324 or SPO2163 or SPO2917 or SPO3261 or SPO3306 or SPO3435 or SPO3494 or SPO3764. KEGG R03522.
- H(+) + L-ornithinium(1+) <-> putrescine + CO(2) in the intracellular. L-ornithine carboxy-lyase (putrescine-forming) (EC 4.1.1.17), encoded by SPO0364. KEGG R00670.

Subsystem: Glutathione metabolism